Microbial metabolism in diverse environments - Pseudomonas sp. J380
KEGG pathway pssj01120
Organism: Pseudomonas sp. J380
Derived from the reference map by orthology, which does not show that the pathway is active here.
Only part of this genome's gene assignments is listed here.
Class: Pathway map

Pentose phosphate pathway, oxidative phase, glucose-6P => ribulose-5P (module M00006, partly present)
(1) beta-D-Glucose 6-phosphate <=> D-Glucono-1,5-lactone 6-phosphate. Reaction R02736 or R10907.
(2) D-Glucono-1,5-lactone 6-phosphate <=> 6-Phospho-D-gluconate. Reaction R02035.
(3) 6-Phospho-D-gluconate <=> D-Ribulose 5-phosphate. 6-Phospho-D-gluconate + NADP+ <=> D-Ribulose 5-phosphate + CO2 + NADPH + H+ (R01528, EC 1.1.1.44). Catalysed by 6-phosphogluconate dehydrogenase: gnd (FXO12_06010). Alternatively: 6-Phospho-D-gluconate + NAD+ <=> D-Ribulose 5-phosphate + CO2 + NADH + H+ (R10221, EC 1.1.1.343). Catalysed by 6-phosphogluconate dehydrogenase: gnd.

Catechol ortho-cleavage, catechol => 3-oxoadipate (module M00568, partly present)
(1) Catechol <=> cis,cis-Muconate. Catechol + Oxygen <=> cis,cis-Muconate (R00817, EC 1.13.11.1). Catalysed by catechol 1,2-dioxygenase: catA (FXO12_23795).
(2) cis,cis-Muconate <=> (S)-5-Oxo-2,5-dihydrofuran-2-acetate. Reaction R06989.
(3) (S)-5-Oxo-2,5-dihydrofuran-2-acetate <=> 2-Oxo-2,3-dihydrofuran-5-acetate. Reaction R06990.
(4) 2-Oxo-2,3-dihydrofuran-5-acetate <=> 3-Oxoadipate. 2-Oxo-2,3-dihydrofuran-5-acetate + H2O <=> 3-Oxoadipate (R02991, EC 3.1.1.24). Catalysed by 3-oxoadipate enol-lactonase: pcaD (FXO12_10955).

Further reactions
  Succinate <=> Succinyl-CoA. ATP + Succinate + CoA <=> ADP + Orthophosphate + Succinyl-CoA (R00405, EC 6.2.1.5). Catalysed by succinyl-CoA synthetase alpha subunit: sucD (FXO12_08680); succinyl-CoA synthetase beta subunit: sucC (FXO12_08685).
  Sulfate <=> Adenylyl sulfate. ATP + Sulfate <=> Diphosphate + Adenylyl sulfate (R00529, EC 2.7.7.4). Catalysed by sulfate adenylyltransferase subunit 2: cysD (FXO12_14520).
  Fumarate + Acetoacetate <=> 4-Fumarylacetoacetate. Acetoacetate + Fumarate <=> 4-Fumarylacetoacetate + H2O (R01364, EC 3.7.1.2). Catalysed by fumarylacetoacetase: fahA (FXO12_12500).
  Pyruvate <=> Phosphoenolpyruvate. ATP + Pyruvate <=> ADP + Phosphoenolpyruvate (R00200, EC 2.7.1.40). Catalysed by pyruvate kinase: pyk (FXO12_08800), pyk (FXO12_24845).
  Phosphoenolpyruvate <=> 3-Phosphonopyruvate (R00661, EC 5.4.2.9). Catalysed by phosphoenolpyruvate phosphomutase: aepX (FXO12_23185).
  Pyruvate <=> Acetyl-CoA. Pyruvate + CoA + NAD+ <=> Acetyl-CoA + CO2 + NADH + H+ (R00209, EC 1.2.1.104). Catalysed by dihydrolipoyl dehydrogenase: lpdA (FXO12_01515), lpdA (FXO12_08690).
  4-Methylcatechol <=> 3-Methyl-cis,cis-hexadienedioate. 4-Methylcatechol + Oxygen <=> 3-Methyl-cis,cis-hexadienedioate (R05299, EC 1.13.11.1). Catalysed by catechol 1,2-dioxygenase: catA.
  2-Oxoglutarate <=> Succinyl-CoA. 2-Oxoglutarate + CoA + NAD+ <=> Succinyl-CoA + CO2 + NADH + H+ (R08549, EC 1.2.1.105). Catalysed by dihydrolipoyl dehydrogenase: lpdA.
  4-Maleylacetoacetate <=> 4-Fumarylacetoacetate (R03181, EC 5.2.1.2). Catalysed by maleylacetoacetate isomerase: maiA (FXO12_12495).
  4-Hydroxybenzoate <=> 4-Hydroxybenzoyl-CoA. 4-Hydroxybenzoyl-CoA + H2O <=> 4-Hydroxybenzoate + CoA (R01301, EC 3.1.2.23). Catalysed by 4-hydroxybenzoyl-CoA thioesterase: ybgC (FXO12_25120).
  D-Gluconic acid <=> 6-Phospho-D-gluconate. ATP + D-Gluconic acid <=> ADP + 6-Phospho-D-gluconate (R01737, EC 2.7.1.12). Catalysed by gluconokinase: FXO12_25640.
  Allantoate <=> (S)-Ureidoglycolate + Urea. Allantoate + H2O <=> (S)-Ureidoglycolate + Urea (R02422, EC 3.5.3.4). Catalysed by allantoicase: alc (FXO12_27885).
  Urea <=> HCO3- + Ammonia. Urea + 2 H2O <=> HCO3- + 2 Ammonia (R13420, EC 3.5.1.5). Catalysed by urease subunit alpha: ureC (FXO12_15455).
  Acrylamide <=> Acrylonitrile. Acrylamide <=> Acrylonitrile + H2O (R05379, EC 4.2.1.84). Catalysed by nitrile hydratase subunit alpha: nthA (FXO12_05325); nitrile hydratase subunit beta: nthB (FXO12_05330).
  O-Phospho-L-serine <=> L-Serine. O-Phospho-L-serine + H2O <=> L-Serine + Orthophosphate (R00582, EC 3.1.3.3). Catalysed by phosphoserine phosphatase: serB (FXO12_15825).
  2-Deoxy-5-keto-D-gluconic acid <=> 2-Deoxy-5-keto-D-gluconic acid 6-phosphate. 2-Deoxy-5-keto-D-gluconic acid + ATP <=> 2-Deoxy-5-keto-D-gluconic acid 6-phosphate + ADP (R05661, EC 2.7.1.92). Catalysed by 5-dehydro-2-deoxygluconokinase: iolC (FXO12_06150).
  LL-2,6-Diaminoheptanedioate <=> meso-2,6-Diaminoheptanedioate (R02735, EC 5.1.1.7). Catalysed by diaminopimelate epimerase: dapF (FXO12_19240).
  2,3,4,5-Tetrahydrodipicolinate <=> (2S,4S)-4-Hydroxy-2,3,4,5-tetrahydrodipicolinate. 2,3,4,5-Tetrahydrodipicolinate + NAD+ + H2O <=> (2S,4S)-4-Hydroxy-2,3,4,5-tetrahydrodipicolinate + NADH + H+ (R04198, EC 1.17.1.8). Catalysed by 4-hydroxy-tetrahydrodipicolinate reductase: dapB (FXO12_23385).
  2,3,4,5-Tetrahydrodipicolinate <=> (2S,4S)-4-Hydroxy-2,3,4,5-tetrahydrodipicolinate. 2,3,4,5-Tetrahydrodipicolinate + NADP+ + H2O <=> (2S,4S)-4-Hydroxy-2,3,4,5-tetrahydrodipicolinate + NADPH + H+ (R04199, EC 1.17.1.8). Catalysed by 4-hydroxy-tetrahydrodipicolinate reductase: dapB.
  2,3,4,5-Tetrahydrodipicolinate <=> N-Succinyl-2-L-amino-6-oxoheptanedioate. Succinyl-CoA + 2,3,4,5-Tetrahydrodipicolinate + H2O <=> CoA + N-Succinyl-2-L-amino-6-oxoheptanedioate (R04365, EC 2.3.1.117). Catalysed by 2,3,4,5-tetrahydropyridine-2,6-dicarboxylate N-succinyltransferase: dapD (FXO12_11445).
  4-Chlorocatechol <=> 3-Chloro-cis,cis-muconate. 4-Chlorocatechol + Oxygen <=> 3-Chloro-cis,cis-muconate (R04258, EC 1.13.11.1). Catalysed by catechol 1,2-dioxygenase: catA.
  Phenylacetonitrile <=> 2-Phenylacetamide. Phenylacetonitrile + H2O <=> 2-Phenylacetamide (R07854, EC 4.2.1.84). Catalysed by nitrile hydratase subunit alpha: nthA; nitrile hydratase subunit beta: nthB.
  Bromoxynil <=> 3,5-Dibromo-4-hydroxybenzamide. Bromoxynil + H2O <=> 3,5-Dibromo-4-hydroxybenzamide (R07780, EC 4.2.1.84). Catalysed by nitrile hydratase subunit alpha: nthA; nitrile hydratase subunit beta: nthB.
  Benzonitrile <=> Benzamide. Benzonitrile + H2O <=> Benzamide (R05596, EC 4.2.1.84). Catalysed by nitrile hydratase subunit alpha: nthA; nitrile hydratase subunit beta: nthB.
  3-Fluorocatechol <=> 2-Fluoro-cis,cis-muconate. 3-Fluorocatechol + Oxygen <=> 2-Fluoro-cis,cis-muconate (R08114, EC 1.13.11.1). Catalysed by catechol 1,2-dioxygenase: catA.
  4-Fluorocatechol <=> 3-Fluoro-cis,cis-muconate. 4-Fluorocatechol + Oxygen <=> 3-Fluoro-cis,cis-muconate (R08115, EC 1.13.11.1). Catalysed by catechol 1,2-dioxygenase: catA.
  Tetrachlorocatechol <=> Tetrachloro-cis,cis-muconate. Tetrachlorocatechol + Oxygen <=> Tetrachloro-cis,cis-muconate (R09134, EC 1.13.11.1). Catalysed by catechol 1,2-dioxygenase: catA.

Other genes on the map
  prpB (FXO12_26555): methylisocitrate lyase [K03417; EC 4.1.3.30]
  fdx (FXO12_24280): ferredoxin, 2Fe-2S [K04755]
